A KEGG organism pathway
Organism: Caminibacter pacificus (Prokaryotes > Bacteria > Campylobacterota > Caminibacter)
Derived from the reference map by orthology, which does not show that the pathway is active here.

[Reaction sequence 1]
1. Glycerone phosphate <=> D-Glyceraldehyde 3-phosphate. D-Glyceraldehyde 3-phosphate <=> Glycerone phosphate (R01015, EC 5.3.1.1). Catalysed by triosephosphate isomerase (TIM): C6V80_07490.
2. D-Glyceraldehyde 3-phosphate <=> 3-Phospho-D-glyceroyl phosphate. D-Glyceraldehyde 3-phosphate + Orthophosphate + NAD+ <=> 3-Phospho-D-glyceroyl phosphate + NADH + H+ (R01061, EC 1.2.1.12). Catalysed by glyceraldehyde 3-phosphate dehydrogenase (phosphorylating): gap (C6V80_06875), gap (C6V80_07500).
3. 3-Phospho-D-glyceroyl phosphate <=> 3-Phospho-D-glycerate. ATP + 3-Phospho-D-glycerate <=> ADP + 3-Phospho-D-glyceroyl phosphate (R01512, EC 2.7.2.3). Catalysed by phosphoglycerate kinase: C6V80_07495.
4. 3-Phospho-D-glycerate <=> 2-Phospho-D-glycerate. 2-Phospho-D-glycerate <=> 3-Phospho-D-glycerate (R01518, EC 5.4.2.11). Catalysed by 2,3-bisphosphoglycerate-dependent phosphoglycerate mutase: gpmA (C6V80_05595).
5. 2-Phospho-D-glycerate <=> Phosphoenolpyruvate. 2-Phospho-D-glycerate <=> Phosphoenolpyruvate + H2O (R00658, EC 4.2.1.11). Catalysed by enolase 1/2/3: eno (C6V80_01720).
6. Phosphoenolpyruvate => Pyruvate. ATP + Pyruvate <=> ADP + Phosphoenolpyruvate (R00200, EC 2.7.1.40). Catalysed by pyruvate kinase: pyk (C6V80_07310).

[Reaction sequence 2 (genes listed for only part of it)]
1. 2-Oxoglutarate + Enzyme N6-(lipoyl)lysine => [Dihydrolipoyllysine-residue succinyltransferase] S-succinyldihydrolipoyllysine. Reaction R00621 then R03316 or R01700. No gene is listed for this step.
2. [Dihydrolipoyllysine-residue succinyltransferase] S-succinyldihydrolipoyllysine => Succinyl-CoA + Enzyme N6-(dihydrolipoyl)lysine. Reaction R02570. No gene is listed for this step.
3. Enzyme N6-(dihydrolipoyl)lysine => Enzyme N6-(lipoyl)lysine. Enzyme N6-(dihydrolipoyl)lysine + NAD+ <=> Enzyme N6-(lipoyl)lysine + NADH + H+ (R07618, EC 1.8.1.4). Catalysed by dihydrolipoyl dehydrogenase: C6V80_04560.
Alternative to steps 1-2: 2-Oxoglutarate <=> Succinyl-CoA. 2 Reduced ferredoxin + Succinyl-CoA + CO2 + 2 H+ <=> 2 Oxidized ferredoxin + 2-Oxoglutarate + CoA (R01197, EC 1.2.7.11, 1.2.7.3). Catalysed by 2-oxoglutarate/2-oxoacid ferredoxin oxidoreductase subunit alpha: C6V80_04235; 2-oxoglutarate/2-oxoacid ferredoxin oxidoreductase subunit beta: C6V80_04240; 2-oxoglutarate ferredoxin oxidoreductase subunit delta: C6V80_04230; 2-oxoglutarate ferredoxin oxidoreductase subunit gamma: oorC (C6V80_04245).
4. Succinyl-CoA <=> Succinate. ATP + Succinate + CoA <=> ADP + Orthophosphate + Succinyl-CoA (R00405, EC 6.2.1.5). Catalysed by succinyl-CoA synthetase alpha subunit: sucD (C6V80_04225); succinyl-CoA synthetase beta subunit: sucC (C6V80_04220).
5. Succinate <=> Fumarate. Quinone + Succinate <=> Hydroquinone + Fumarate (R02164, EC 1.3.5.1). Catalysed by succinate dehydrogenase flavoprotein subunit: C6V80_03035, C6V80_06030; succinate dehydrogenase iron-sulfur subunit: C6V80_03060, sdhB (C6V80_06025); succinate dehydrogenase cytochrome b subunit: C6V80_03050, C6V80_06020.
6. Fumarate <=> (S)-Malate. (S)-Malate <=> Fumarate + H2O (R01082, EC 4.2.1.2). Catalysed by fumarate hydratase subunit alpha: C6V80_04210; fumarate hydratase subunit beta: C6V80_04215.
7. (S)-Malate <=> Oxaloacetate. (S)-Malate + NAD+ <=> Oxaloacetate + NADH + H+ (R00342, EC 1.1.1.37). Catalysed by malate dehydrogenase: mdh (C6V80_04205).

[Reaction sequence 3]
1. D-Fructose 6-phosphate + D-Glyceraldehyde 3-phosphate <=> D-Erythrose 4-phosphate + D-Xylulose 5-phosphate (R01067, EC 2.2.1.1). Catalysed by transketolase: tkt (C6V80_08785).
2. D-Erythrose 4-phosphate + D-Fructose 6-phosphate <=> Sedoheptulose 7-phosphate + D-Glyceraldehyde 3-phosphate. Sedoheptulose 7-phosphate + D-Glyceraldehyde 3-phosphate <=> D-Erythrose 4-phosphate + D-Fructose 6-phosphate (R08575, EC 2.2.1.2). Catalysed by transaldolase: C6V80_03110.
3. Sedoheptulose 7-phosphate + D-Glyceraldehyde 3-phosphate <=> D-Ribose 5-phosphate + D-Xylulose 5-phosphate (R01641, EC 2.2.1.1). Catalysed by transketolase: tkt.
4. D-Xylulose 5-phosphate <=> D-Ribulose 5-phosphate. D-Ribulose 5-phosphate <=> D-Xylulose 5-phosphate (R01529, EC 5.1.3.1). Catalysed by ribulose-phosphate 3-epimerase: rpe (C6V80_01415).
5. D-Ribulose 5-phosphate <=> D-Ribose 5-phosphate. D-Ribose 5-phosphate <=> D-Ribulose 5-phosphate (R01056, EC 5.3.1.6). Catalysed by ribose 5-phosphate isomerase B: rpiB (C6V80_04430).

[Reaction sequence 4]
1. L-Serine => O-Acetyl-L-serine. L-Serine + Acetyl-CoA <=> O-Acetyl-L-serine + CoA (R00586, EC 2.3.1.30). Catalysed by serine O-acetyltransferase: cysE (C6V80_05915).
2. O-Acetyl-L-serine + Hydrogen sulfide => L-Cysteine. O-Acetyl-L-serine + Hydrogen sulfide <=> L-Cysteine + Acetate (R00897, EC 2.5.1.47). Catalysed by cysteine synthase: C6V80_00860.

[Reaction sequence 5 (genes listed for only part of it)]
1. CO2 + D-Ribulose 1,5-bisphosphate => 3-Phospho-D-glycerate. Reaction R00024. No gene is listed for this step.
2. 3-Phospho-D-glycerate <=> 3-Phospho-D-glyceroyl phosphate. Reaction R01512 (C6V80_07495), as in step 3 of reaction sequence 1.
3. 3-Phospho-D-glyceroyl phosphate <=> D-Glyceraldehyde 3-phosphate. Reaction R01061 (gap), as in step 2 of reaction sequence 1.
4. D-Glyceraldehyde 3-phosphate <=> Glycerone phosphate. Reaction R01015 (C6V80_07490), as in step 1 of reaction sequence 1.
5. D-Glyceraldehyde 3-phosphate + Glycerone phosphate <=> D-Fructose 1,6-bisphosphate. D-Fructose 1,6-bisphosphate <=> Glycerone phosphate + D-Glyceraldehyde 3-phosphate (R01068, EC 4.1.2.13). Catalysed by fructose-bisphosphate aldolase, class II: fbaA (C6V80_07000); fructose-bisphosphate aldolase / 6-deoxy-5-ketofructose 1-phosphate synthase: C6V80_04545.
6. D-Fructose 1,6-bisphosphate => D-Fructose 6-phosphate. D-Fructose 1,6-bisphosphate + H2O <=> D-Fructose 6-phosphate + Orthophosphate (R00762, EC 3.1.3.11). Catalysed by fructose-1,6-bisphosphatase I: C6V80_04155.
7. D-Fructose 6-phosphate + D-Glyceraldehyde 3-phosphate <=> D-Erythrose 4-phosphate + D-Xylulose 5-phosphate. Reaction R01067 (tkt), as in step 1 of reaction sequence 3.
8. D-Erythrose 4-phosphate + Glycerone phosphate => Sedoheptulose 1,7-bisphosphate. Sedoheptulose 1,7-bisphosphate <=> Glycerone phosphate + D-Erythrose 4-phosphate (R01829, EC 4.1.2.13). Catalysed by fructose-bisphosphate aldolase, class II: fbaA.
9. From the product of step 7: D-Erythrose 4-phosphate + D-Fructose 6-phosphate <=> Sedoheptulose 7-phosphate + D-Glyceraldehyde 3-phosphate. Reaction R08575 (C6V80_03110), as in step 2 of reaction sequence 3.
10. From the product of step 8: Sedoheptulose 1,7-bisphosphate => Sedoheptulose 7-phosphate. Reaction R01845. No gene is listed for this step.
11. Sedoheptulose 7-phosphate + D-Glyceraldehyde 3-phosphate <=> D-Ribose 5-phosphate + D-Xylulose 5-phosphate. Reaction R01641 (tkt), as in step 3 of reaction sequence 3.
12. D-Ribose 5-phosphate <=> D-Ribulose 5-phosphate. Reaction R01056 (rpiB), as in step 5 of reaction sequence 3.
13. From the product of step 11: D-Xylulose 5-phosphate <=> D-Ribulose 5-phosphate. Reaction R01529 (rpe), as in step 4 of reaction sequence 3.
14. D-Ribulose 5-phosphate => D-Ribulose 1,5-bisphosphate. Reaction R01523. No gene is listed for this step.

[Reaction sequence 6 (genes listed for only part of it)]
1. alpha-D-Glucose => alpha-D-Glucose 6-phosphate. Reaction R01786 or R02189 or R09085. No gene is listed for this step.
2. alpha-D-Glucose 6-phosphate <=> D-Fructose 6-phosphate (R13199, EC 5.3.1.9). Catalysed by glucose-6-phosphate isomerase: C6V80_04605.
3. D-Fructose 6-phosphate => D-Fructose 1,6-bisphosphate. ATP + D-Fructose 6-phosphate <=> ADP + D-Fructose 1,6-bisphosphate (R00756, EC 2.7.1.11). Catalysed by 6-phosphofructokinase 1: C6V80_04590.
4. D-Fructose 1,6-bisphosphate <=> Glycerone phosphate + D-Glyceraldehyde 3-phosphate. Reaction R01068 (fbaA, C6V80_04545), as in step 5 of reaction sequence 5.
5. Glycerone phosphate <=> D-Glyceraldehyde 3-phosphate. Reaction R01015 (C6V80_07490), as in step 1 of reaction sequence 1.
6. D-Glyceraldehyde 3-phosphate <=> 3-Phospho-D-glyceroyl phosphate. Reaction R01061 (gap), as in step 2 of reaction sequence 1.
7. 3-Phospho-D-glyceroyl phosphate <=> 3-Phospho-D-glycerate. Reaction R01512 (C6V80_07495), as in step 3 of reaction sequence 1.
8. 3-Phospho-D-glycerate <=> 2-Phospho-D-glycerate. Reaction R01518 (gpmA), as in step 4 of reaction sequence 1.
9. 2-Phospho-D-glycerate <=> Phosphoenolpyruvate. Reaction R00658 (eno), as in step 5 of reaction sequence 1.
10. Phosphoenolpyruvate => Pyruvate. Reaction R00200 (pyk), as in step 6 of reaction sequence 1.

[Reaction sequence 7 (genes listed for only part of it)]
1. Acetyl-CoA <=> Pyruvate. 2 Reduced ferredoxin + Acetyl-CoA + CO2 + 2 H+ <=> 2 Oxidized ferredoxin + Pyruvate + CoA (R01196, EC 1.2.7.1, 1.2.7.11). Catalysed by pyruvate ferredoxin oxidoreductase alpha subunit: C6V80_01470; pyruvate ferredoxin oxidoreductase beta subunit: C6V80_01475; pyruvate ferredoxin oxidoreductase delta subunit: C6V80_01465; pyruvate ferredoxin oxidoreductase gamma subunit: C6V80_01460; 2-oxoglutarate/2-oxoacid ferredoxin oxidoreductase subunit alpha: C6V80_04235; 2-oxoglutarate/2-oxoacid ferredoxin oxidoreductase subunit beta: C6V80_04240.
2. Pyruvate => Phosphoenolpyruvate. ATP + Pyruvate + H2O <=> AMP + Phosphoenolpyruvate + Orthophosphate (R00199, EC 2.7.9.2). Catalysed by pyruvate, water dikinase: ppsA (C6V80_04540).
3. Phosphoenolpyruvate => Oxaloacetate. Reaction R00345. No gene is listed for this step.
4. Oxaloacetate <=> (S)-Malate. Reaction R00342 (mdh), as in step 7 of reaction sequence 2.
5. (S)-Malate <=> Fumarate. Reaction R01082 (C6V80_04210, C6V80_04215), as in step 6 of reaction sequence 2.
6. Fumarate <=> Succinate. Reaction R02164 (C6V80_03035, C6V80_06030, C6V80_03060, sdhB, C6V80_03050, C6V80_06020), as in step 5 of reaction sequence 2.
7. Succinate <=> Succinyl-CoA. Reaction R00405 (sucD, sucC), as in step 4 of reaction sequence 2.
8. Succinyl-CoA <=> 2-Oxoglutarate. Reaction R01197 (C6V80_04235, C6V80_04240, C6V80_04230, oorC), as in the alternative to steps 1-2 of reaction sequence 2.
9. 2-Oxoglutarate <=> Isocitrate. Isocitrate + NADP+ <=> 2-Oxoglutarate + CO2 + NADPH + H+ (R00267, EC 1.1.1.42). Catalysed by isocitrate dehydrogenase: C6V80_04200.
10. Isocitrate => cis-Aconitate. Isocitrate <=> cis-Aconitate + H2O (R01900, EC 4.2.1.3). Catalysed by aconitate hydratase 2 / 2-methylisocitrate dehydratase: acnB (C6V80_00790).
11. cis-Aconitate => Citrate. Citrate <=> cis-Aconitate + H2O (R01325, EC 4.2.1.3). Catalysed by aconitate hydratase 2 / 2-methylisocitrate dehydratase: acnB.
12. Citrate => (3S)-Citryl-CoA. Reaction R01322. No gene is listed for this step.
13. (3S)-Citryl-CoA => Oxaloacetate + Acetyl-CoA. Reaction R00354. No gene is listed for this step.
Alternative to steps 12-13: Citrate <=> Acetyl-CoA. ATP + Citrate + CoA <=> ADP + Orthophosphate + Acetyl-CoA + Oxaloacetate (R00352, EC 2.3.3.8). Catalysed by ATP-citrate lyase alpha-subunit: C6V80_03395; ATP-citrate lyase beta-subunit: C6V80_03390.

[Reaction sequence 8 (genes listed for only part of it)]
1. 3-Phospho-D-glycerate => 3-Phosphonooxypyruvate. 3-Phospho-D-glycerate + NAD+ <=> 3-Phosphonooxypyruvate + NADH + H+ (R01513, EC 1.1.1.95). Catalysed by D-3-phosphoglycerate dehydrogenase / 2-oxoglutarate reductase: C6V80_05385.
2. 3-Phosphonooxypyruvate => O-Phospho-L-serine. Reaction R04173. No gene is listed for this step.
3. O-Phospho-L-serine => L-Serine. O-Phospho-L-serine + H2O <=> L-Serine + Orthophosphate (R00582, EC 3.1.3.3). Catalysed by phosphoserine phosphatase: serB (C6V80_03105).

[Further reactions]
Acetyl-CoA => Malonyl-CoA. ATP + Acetyl-CoA + HCO3- <=> ADP + Orthophosphate + Malonyl-CoA (R00742, EC 6.4.1.2). Catalysed by acetyl-CoA carboxylase, biotin carboxylase subunit: C6V80_00230; acetyl-CoA carboxylase carboxyl transferase subunit alpha: accA (C6V80_02460); acetyl-CoA carboxylase carboxyl transferase subunit beta: accD (C6V80_00200); acetyl-CoA carboxylase biotin carboxyl carrier protein: accB (C6V80_00225).
L-Malyl-CoA => (S)-Malate. L-Malyl-CoA + H2O <=> (S)-Malate + CoA (R10612, EC 3.1.2.30). Catalysed by (3S)-malyl-CoA thioesterase: C6V80_02765.
Glycine => L-Serine. 5,10-Methylenetetrahydrofolate + Glycine + H2O <=> Tetrahydrofolate + L-Serine (R00945, EC 2.1.2.1). Catalysed by glycine hydroxymethyltransferase: C6V80_05460.
Glycine => Ammonia. Glycine + Tetrahydrofolate + NAD+ <=> 5,10-Methylenetetrahydrofolate + Ammonia + CO2 + NADH + H+ (R01221, EC 1.4.1.27). Catalysed by dihydrolipoyl dehydrogenase: C6V80_04560.
Acetate => Acetyl-CoA. ATP + Acetate + CoA <=> AMP + Diphosphate + Acetyl-CoA (R00235, EC 6.2.1.1). Catalysed by acetyl-CoA synthetase: acs (C6V80_04880).
10-Formyltetrahydrofolate => 5,10-Methenyltetrahydrofolate. 5,10-Methenyltetrahydrofolate + H2O <=> 10-Formyltetrahydrofolate + H+ (R01655, EC 3.5.4.9). Catalysed by methylenetetrahydrofolate dehydrogenase (NADP+) / methenyltetrahydrofolate cyclohydrolase: folD (C6V80_02775).
5,10-Methenyltetrahydrofolate => 5,10-Methylenetetrahydrofolate. 5,10-Methylenetetrahydrofolate + NADP+ <=> 5,10-Methenyltetrahydrofolate + NADPH (R01220, EC 1.5.1.5). Catalysed by methylenetetrahydrofolate dehydrogenase (NADP+) / methenyltetrahydrofolate cyclohydrolase: folD.
Oxaloacetate => Phosphoenolpyruvate. ATP + Oxaloacetate <=> ADP + Phosphoenolpyruvate + CO2 (R00341, EC 4.1.1.49). Catalysed by phosphoenolpyruvate carboxykinase (ATP): pckA (C6V80_00430).
(S)-Malate <=> Pyruvate + CO2. (S)-Malate + NADP+ <=> Pyruvate + CO2 + NADPH + H+ (R00216, EC 1.1.1.40). Catalysed by malate dehydrogenase (oxaloacetate-decarboxylating)(NADP+): C6V80_04450.
Dihydrolipoylprotein => Lipoylprotein. Dihydrolipoylprotein + NAD+ <=> Lipoylprotein + NADH + H+ (R03815, EC 1.8.1.4). Catalysed by dihydrolipoyl dehydrogenase: C6V80_04560.
Citrate <=> Isocitrate (R01324, EC 4.2.1.3). Catalysed by aconitate hydratase 2 / 2-methylisocitrate dehydratase: acnB.
D-Ribose 5-phosphate <=> 5-Phospho-alpha-D-ribose 1-diphosphate. ATP + D-Ribose 5-phosphate <=> AMP + 5-Phospho-alpha-D-ribose 1-diphosphate (R01049, EC 2.7.6.1). Catalysed by ribose-phosphate pyrophosphokinase: C6V80_06435.
(Z)-But-2-ene-1,2,3-tricarboxylate <=> (2S,3R)-3-Hydroxybutane-1,2,3-tricarboxylate. (2S,3R)-3-Hydroxybutane-1,2,3-tricarboxylate <=> (Z)-But-2-ene-1,2,3-tricarboxylate + H2O (R04425, EC 4.2.1.99). Catalysed by aconitate hydratase 2 / 2-methylisocitrate dehydratase: acnB.
Pyruvate => Acetyl-CoA. Pyruvate + CoA + NAD+ <=> Acetyl-CoA + CO2 + NADH + H+ (R00209, EC 1.2.1.104). Catalysed by pyruvate dehydrogenase E1 component subunit alpha: C6V80_04575; pyruvate dehydrogenase E1 component subunit beta: C6V80_04570; dihydrolipoyl dehydrogenase: C6V80_04560; pyruvate dehydrogenase E2 component (dihydrolipoyllysine-residue acetyltransferase): C6V80_04565.
2-Oxoglutarate => Succinyl-CoA. 2-Oxoglutarate + CoA + NAD+ <=> Succinyl-CoA + CO2 + NADH + H+ (R08549, EC 1.2.1.105). Catalysed by dihydrolipoyl dehydrogenase: C6V80_04560.
alpha-D-Glucose 6-phosphate <=> beta-D-Fructose 6-phosphate (R02740, EC 5.3.1.9). Catalysed by glucose-6-phosphate isomerase: C6V80_04605.
L-Serine => Ammonia + Pyruvate. L-Serine <=> Pyruvate + Ammonia (R00220, EC 4.3.1.19). Catalysed by threonine dehydratase: C6V80_03685.
Formate => CO2. Formate + NAD+ <=> H+ + CO2 + NADH (R00519, EC 1.17.1.9). Catalysed by formate dehydrogenase major subunit: C6V80_07385.

This pathway is Carbon metabolism - Caminibacter pacificus.
KEGG pathway cpaf01200
Class: Pathway map

[Modules complete in this genome]
Cysteine biosynthesis, serine => cysteine (M00021)
Citrate cycle, second carbon oxidation, 2-oxoglutarate => oxaloacetate (M00011)
Glycolysis, core module involving three-carbon compounds (M00002)
PRPP biosynthesis, ribose-5P => PRPP (M00005)
Pentose phosphate pathway, non-oxidative phase, fructose-6P => ribose-5P (M00007)
Pyruvate oxidation, pyruvate => acetyl-CoA (M00307)
